128 (SBRG/bigg_models): Arginine and Proline Metabolism
Organism: an organism or community that the file does not name
41 reactions and 41 genes.

1. Acetylornithine deacetylase (ACODA), EC 3.5.1.14, 3.5.1.16
   H2O + N2-Acetyl-L-ornithine → Acetate + Ornithine  (cytosol)
   Genes: ECDH10B_4145

2. Ornithine carbamoyltransferase (OCBT), EC 2.1.3.3
   Carbamoyl phosphate + Ornithine ⇌ Phosphate + L-Citrulline + H+  (cytosol)
   Genes: ECDH10B_4447 or ECDH10B_0261

3. Argininosuccinate synthase (ARGSS), EC 6.3.4.5
   L-Aspartate + ATP + L-Citrulline → H+ + N(omega)-(L-Arginino)succinate + AMP + Diphosphate  (cytosol)
   Genes: ECDH10B_3346

4. Argininosuccinate lyase (ARGSL), EC 4.3.2.1
   N(omega)-(L-Arginino)succinate ⇌ Fumarate + L-Arginine  (cytosol)
   Genes: ECDH10B_4148

5. Arginine decarboxylase (ARGDC), EC 4.1.1.19
   L-Arginine + H+ → CO2 + Agmatine  (cytosol)
   Genes: adiA

6. Agmatinase (AGMT), EC 3.5.3.11
   H2O + Agmatine → Urea + Putrescine  (cytosol)
   Genes: ECDH10B_3112

7. Putrescine Transaminase (PTRCTA), EC 2.6.1.29, 2.6.1.82
   Putrescine + 2-Oxoglutarate → L-Glutamate + 4-Aminobutanal  (cytosol)
   Genes: ECDH10B_3248

8. Aminobutyraldehyde dehydrogenase (ABUTD), EC 1.2.1.-, 1.2.1.19, 1.2.1.3
   4-Aminobutanal + H2O + NAD+ → NADH + 4-Aminobutanoate + 2 H+  (cytosol)
   Genes: ECDH10B_1574

9. 4-aminobutyrate transaminase (ABTA), EC 2.6.1.19
   2-Oxoglutarate + 4-Aminobutanoate → L-Glutamate + Succinic semialdehyde  (cytosol)
   Genes: ECDH10B_2829 or ECDH10B_1419

10. N-acetylglutamate synthase (ACGS), EC 2.3.1.1
   Acetyl-CoA + L-Glutamate → N-Acetyl-L-glutamate + CoA + H+  (cytosol)
   Genes: ECDH10B_2988

11. Acetylglutamate kinase (ACGK), EC 2.7.2.8
   ATP + N-Acetyl-L-glutamate → N-Acetyl-L-glutamyl 5-phosphate + ADP  (cytosol)
   Genes: ECDH10B_4147

12. N-acetyl-g-glutamyl-phosphate reductase (AGPR), EC 1.2.1.38
   NADP+ + Phosphate + N-Acetyl-L-glutamate 5-semialdehyde ⇌ N-Acetyl-L-glutamyl 5-phosphate + NADPH + H+  (cytosol)
   Genes: ECDH10B_4146

13. Acetylornithine transaminase (ACOTA), EC 2.6.1.11
   N2-Acetyl-L-ornithine + 2-Oxoglutarate ⇌ L-Glutamate + N-Acetyl-L-glutamate 5-semialdehyde  (cytosol)
   Genes: ECDH10B_1886 or ECDH10B_3535

14. N-acetylornithine deacetylase (NACODA)
   H2O + N-Acetyl-L-glutamate 5-semialdehyde → Acetate + L-Glutamate 5-semialdehyde  (cytosol)
   Genes: ECDH10B_4145

15. L-glutamate 5-semialdehyde dehydratase (spontaneous) (G5SADs)
   L-Glutamate 5-semialdehyde → 1-Pyrroline-5-carboxylate + H+ + H2O  (cytosol)
   Genes: none (spontaneous)

16. 1-pyrroline-5-carboxylate dehydrogenase (P5CD), EC 1.2.1.88, 1.5.1.12
   NAD+ + 2 H2O + 1-Pyrroline-5-carboxylate → L-Glutamate + H+ + NADH  (cytosol)
   Genes: ECDH10B_1086

17. Glutamate 5-kinase (GLU5K), EC 2.7.2.11
   L-Glutamate + ATP → L-Glutamate 5-phosphate + ADP  (cytosol)
   Genes: ECDH10B_0224

18. Glutamate-5-semialdehyde dehydrogenase (G5SD), EC 1.2.1.41
   NADPH + L-Glutamate 5-phosphate + H+ → NADP+ + L-Glutamate 5-semialdehyde + Phosphate  (cytosol)
   Genes: ECDH10B_0225

19. 2-keto-4-methylthiobutyrate transamination (UNK3), EC 2.6.1.5, 2.6.1.57
   2-keto-4-methylthiobutyrate + L-Glutamate → 2-Oxoglutarate + L-Methionine  (cytosol)
   Genes: ECDH10B_4243

20. Succinylornithine transaminase (SOTA), EC 2.6.1.81
   2-Oxoglutarate + N2-Succinyl-L-ornithine → N2-Succinyl-L-glutamate 5-semialdehyde + L-Glutamate  (cytosol)
   Genes: ECDH10B_1886

21. Succinylglutamic semialdehyde dehydrogenase (SGSAD), EC 1.2.1.71
   N2-Succinyl-L-glutamate 5-semialdehyde + NAD+ + H2O → NADH + 2 H+ + N2-Succinyl-L-glutamate  (cytosol)
   Genes: ECDH10B_1884

22. Succinylglutamate desuccinylase (SGDS), EC 3.5.1.96
   H2O + N2-Succinyl-L-glutamate → Succinate + L-Glutamate  (cytosol)
   Genes: ECDH10B_1882

23. Pyrroline-5-carboxylate reductase (P5CR), EC 1.5.1.2
   1-Pyrroline-5-carboxylate + NADPH + 2 H+ → NADP+ + L-Proline  (cytosol)
   Genes: ECDH10B_0343

24. Proline dehydrogenase (PROD2), EC 1.5.-.-, 1.5.99.8
   FAD + L-Proline → FADH2 + 1-Pyrroline-5-carboxylate + H+  (cytosol)
   Genes: ECDH10B_1086

25. Gamma-hydroxybutyrate dehydrogenase (NADH) (GHBDHx), EC 1.1.1.61
   Succinic semialdehyde + NADH + H+ ⇌ NAD+ + gamma-hydroxybutyrate  (cytosol)
   Genes: ECDH10B_4072

26. Succinate-semialdehyde dehydrogenase (NAD) (SSALx), EC 1.2.1.16, 1.2.1.24
   NAD+ + H2O + Succinic semialdehyde → 2 H+ + Succinate + NADH  (cytosol)
   Genes: ECDH10B_1656

27. Succinate-semialdehyde dehydrogenase (NADP) (SSALy), EC 1.2.1.16, 1.2.1.79
   NADP+ + Succinic semialdehyde + H2O → NADPH + Succinate + 2 H+  (cytosol)
   Genes: gabD or ECDH10B_1656

28. Spermidine synthase (SPMS), EC 2.5.1.16
   S-Adenosylmethioninamine + Putrescine → Spermidine + 5-Methylthioadenosine + H+  (cytosol)
   Genes: ECDH10B_0101

29. Methylthioadenosine nucleosidase (MTAN), EC 3.2.2.16, 3.2.2.9
   H2O + 5-Methylthioadenosine → 5-Methylthio-D-ribose + Adenine  (cytosol)
   Genes: ECDH10B_0139

30. Glutathionylspermidine synthetase (GSPMDS), EC 6.3.1.8, 6.3.1.9
   Spermidine + ATP + Reduced glutathione → Glutathionylspermidine + ADP + Phosphate + H+  (cytosol)
   Genes: ECDH10B_3165

31. Glutathionylspermidine amidase (GSPMDA), EC 3.5.1.-, 3.5.1.78
   Glutathionylspermidine + H2O → Spermidine + Reduced glutathione  (cytosol)
   Genes: ECDH10B_3165

32. Spermidine acetyltransferase (SPMDAT1), EC 2.3.1.57
   Acetyl-CoA + Spermidine → CoA + H+ + N1-Acetylspermidine  (cytosol)
   Genes: ECDH10B_1717

33. Spermidine acetyltransferase (N8) (SPMDAT2), EC 2.3.1.57, 2.6.1.29
   Acetyl-CoA + Spermidine → CoA + H+ + N8-Acetylspermidine  (cytosol)
   Genes: ECDH10B_1717

34. Arginine succinyltransferase (AST), EC 2.3.1.109
   Succinyl-CoA + L-Arginine → N2-Succinyl-L-arginine + CoA + H+  (cytosol)
   Genes: ECDH10B_1885

35. Succinylarginine dihydrolase (SADH), EC 3.5.3.23
   N2-Succinyl-L-arginine + 2 H2O + 2 H+ → 2 Ammonium + N2-Succinyl-L-ornithine + CO2  (cytosol)
   Genes: ECDH10B_1883

36. Ornithine Decarboxylase (ORNDC), EC 4.1.1.17
   Ornithine + H+ → Putrescine + CO2  (cytosol)
   Genes: ECDH10B_3148

37. Adenosylmethionine decarboxylase (ADMDC), EC 4.1.1.50
   S-Adenosyl-L-methionine + H+ → CO2 + S-Adenosylmethioninamine  (cytosol)
   Genes: ECDH10B_0100

38. Aminopropylcadaverine synthase (APCS), EC 2.5.1, 2.5.1.16
   S-Adenosylmethioninamine + 1,5-Diaminopentane → N-3-aminopropyl-1,5-diaminopentane + H+ + 5-Methylthioadenosine  (cytosol)
   Genes: ECDH10B_0101

39. Aminopeptidase (pro-gly) (AMPTASEPG)
   H2O + L-Prolinylglycine → L-Proline + Glycine  (cytosol)
   Genes: ECDH10B_4453 or ECDH10B_0219 or ECDH10B_2690 or ECDH10B_1002

40. Arginine decarboxylase (ARGDCpp), EC 4.1.1.19
   L-Arginine + H+ → Agmatine + CO2  (periplasm)
   Genes: ECDH10B_3113

41. Carbamoyl-phosphate synthase (glutamine-hydrolysing) (CBPS), EC 6.3.5.5
   Bicarbonate + 2 ATP + L-Glutamine + H2O → 2 ADP + Carbamoyl phosphate + Phosphate + L-Glutamate + 2 H+  (cytosol)
   Genes: ECDH10B_0033 and ECDH10B_0034

Genes: ECDH10B_2829, ECDH10B_1419, ECDH10B_1574, ECDH10B_4147, ECDH10B_2988, ECDH10B_4145, ECDH10B_1886, ECDH10B_3535, ECDH10B_0100, ECDH10B_3112, ECDH10B_4146, ECDH10B_4453, ECDH10B_0219, ECDH10B_2690, ECDH10B_1002, ECDH10B_0101, adiA, ECDH10B_3113, ECDH10B_4148, ECDH10B_3346, ECDH10B_1885, ECDH10B_0033, ECDH10B_0034, ECDH10B_0225, ECDH10B_4072, ECDH10B_0224, ECDH10B_3165, ECDH10B_0139, ECDH10B_4447, ECDH10B_0261, ECDH10B_3148, ECDH10B_1086, ECDH10B_0343, ECDH10B_3248, ECDH10B_1883, ECDH10B_1882, ECDH10B_1884, ECDH10B_1717, ECDH10B_1656, gabD, ECDH10B_4243